Organism: Saccharomyces cerevisiae S288C
Source: YMDB

## Reactions of these enzymes among the pathway's metabolites
1. PA(10:0/12:0) + Hydrogen Ion + Cytidine triphosphate => Pyrophosphate + CDP-DG(10:0/12:0); enzyme: Phosphatidate cytidylyltransferase (CDS1), Phosphatidate cytidylyltransferase, mitochondrial (TAM41)
2. CDP-DG(10:0/12:0) + Glycerol 3-phosphate => PGP(16:0/16:0) + Hydrogen Ion + Cytidine monophosphate; enzyme: CDP-diacylglycerol--glycerol-3-phosphate 3-phosphatidyltransferase (PGS1)
3. PGP(16:0/16:0) + water => phosphate + PG(16:0/16:0); enzyme: Phosphatidylglycerophosphatase GEP4, mitochondrial (GEP4)
4. PG(16:0/16:0) + CDP-DG(16:0/28:0) => Cytidine monophosphate + Hydrogen Ion + CL(10:0/12:0/16:0/28:0); enzyme: Cardiolipin synthase (CRD1)
5. CL(10:0/12:0/16:0/28:0) => 1-MLCL(0:0/12:0/16:0/28:0); enzyme: Cld1p (N1P9W4)
6. 2-MLCL(12:0/16:0/28:0/0:0) => CL(10:0/12:0/16:0/28:0); enzyme: Taz1p (N1NWI7)

## Proteins
Probable 1-acyl-sn-glycerol-3-phosphate acyltransferase (SLC1, YDL052C, P33333); Glycerol-3-phosphate O-acyltransferase 1 (GPT1, YBL011W, P32784); Glycerol-3-phosphate O-acyltransferase 2 (GPT2, YKR067W, P36148); Lysophospholipid acyltransferase (ALE1, YOR175C, Q08548); CDP-diacylglycerol--glycerol-3-phosphate 3-phosphatidyltransferase (PGS1, YCL004W, P25578); Phosphatidate cytidylyltransferase (CDS1, YBR029C, P38221); Cardiolipin synthase (CRD1, YDL142C, Q07560); Lipase 5 (TGL5, YOR081C, Q12043); Lipase 4 (TGL4, YKR089C, P36165); Phosphatidylglycerophosphatase GEP4, mitochondrial (GEP4, YHR100C, P38812); Taz1p (N1NWI7); Cld1p (N1P9W4); Mitochondrial distribution and morphology protein 35 (MDM35, YKL053C-A, O60200); Mitochondrial distribution and morphology protein 10 (MDM10, YAL010C, P18409); Maintenance of mitochondrial morphology protein 1 (MMM1, YLL006W, P41800); Mitochondrial distribution and morphology protein 34 (MDM34, YGL219C, P53083); Phosphatidate cytidylyltransferase, mitochondrial (TAM41, YGR046W, P53230); Protein UPS1, mitochondrial (UPS1, YLR193C, Q05776); Lysophosphatidic acid:oleoyl-CoA acyltransferase 1 (LOA1, YPR139C, Q06508); Mitochondrial distribution and morphology protein 12 (MDM12, YOL009C, Q92328)

## Metabolites
Coenzyme A; Glycerol 3-phosphate; Pyrophosphate; LPA(16:0/0:0); Cytidine triphosphate; Palmityl-CoA; Dihydroxyacetone phosphate; Cytidine monophosphate; NADPH; NADP; hexadec-2-enoyl-CoA; palmitoyl-CoA; hydron; water; phosphate; PA(16:0/16:1(9Z)); CL(10:0/12:0/16:0/28:0); 1-MLCL(0:0/12:0/16:0/28:0); 2-MLCL(12:0/16:0/28:0/0:0); CDP-DG(10:0/12:0); CDP-DG(16:0/28:0); PA(10:0/12:0); PGP(16:0/16:0); PG(16:0/16:0); Glycerone phosphate

Pathway: Cardiolipin Biosynthesis CL(10:0/12:0/16:0/28:0) (PW003817)